# Cardiolipin Biosynthesis CL(14:1(9Z)/15:0/15:1(11Z)/24:1(11Z)) (PW010739)

Organism: Saccharomyces cerevisiae S288C
Source: YMDB

## Proteins
Probable 1-acyl-sn-glycerol-3-phosphate acyltransferase (SLC1, YDL052C, P33333); Glycerol-3-phosphate O-acyltransferase 1 (GPT1, YBL011W, P32784); Glycerol-3-phosphate O-acyltransferase 2 (GPT2, YKR067W, P36148); Lysophospholipid acyltransferase (ALE1, YOR175C, Q08548); CDP-diacylglycerol--glycerol-3-phosphate 3-phosphatidyltransferase (PGS1, YCL004W, P25578); Phosphatidate cytidylyltransferase (CDS1, YBR029C, P38221); Cardiolipin synthase (CRD1, YDL142C, Q07560); Lipase 5 (TGL5, YOR081C, Q12043); Lipase 4 (TGL4, YKR089C, P36165); Phosphatidylglycerophosphatase GEP4, mitochondrial (GEP4, YHR100C, P38812); Taz1p (N1NWI7); Cld1p (N1P9W4); Mitochondrial distribution and morphology protein 35 (MDM35, YKL053C-A, O60200); Mitochondrial distribution and morphology protein 10 (MDM10, YAL010C, P18409); Maintenance of mitochondrial morphology protein 1 (MMM1, YLL006W, P41800); Mitochondrial distribution and morphology protein 34 (MDM34, YGL219C, P53083); Phosphatidate cytidylyltransferase, mitochondrial (TAM41, YGR046W, P53230); Protein UPS1, mitochondrial (UPS1, YLR193C, Q05776); Lysophosphatidic acid:oleoyl-CoA acyltransferase 1 (LOA1, YPR139C, Q06508); Mitochondrial distribution and morphology protein 12 (MDM12, YOL009C, Q92328)

## Metabolites
Coenzyme A; Glycerol 3-phosphate; Pyrophosphate; LPA(16:0/0:0); Cytidine triphosphate; Palmityl-CoA; Dihydroxyacetone phosphate; Cytidine monophosphate; NADPH; NADP; hexadec-2-enoyl-CoA; palmitoyl-CoA; hydron; water; phosphate; PA(16:0/16:1(9Z)); CL(14:1(9Z)/15:0/15:1(11Z)/24:1(11Z)); 1-MLCL(0:0/16:0/16:0/16:0); 2-MLCL(16:0/16:0/16:0/0:0); CDP-DG(14:1(9Z)/15:0); CDP-DG(15:1(11Z)/24:1(11Z)); PA(14:1(9Z)/15:0); PGP(16:0/16:0); PG(16:0/16:0); Glycerone phosphate

## Reactions of these enzymes among the pathway's metabolites
1. PA(14:1(9Z)/15:0) + Hydrogen Ion + Cytidine triphosphate => Pyrophosphate + CDP-DG(14:1(9Z)/15:0); enzyme: Phosphatidate cytidylyltransferase (CDS1), Phosphatidate cytidylyltransferase, mitochondrial (TAM41)
2. CDP-DG(14:1(9Z)/15:0) + Glycerol 3-phosphate => PGP(16:0/16:0) + Hydrogen Ion + Cytidine monophosphate; enzyme: CDP-diacylglycerol--glycerol-3-phosphate 3-phosphatidyltransferase (PGS1)
3. PGP(16:0/16:0) + water => phosphate + PG(16:0/16:0); enzyme: Phosphatidylglycerophosphatase GEP4, mitochondrial (GEP4)
4. PG(16:0/16:0) + CDP-DG(15:1(11Z)/24:1(11Z)) => Cytidine monophosphate + Hydrogen Ion + CL(14:1(9Z)/15:0/15:1(11Z)/24:1(11Z)); enzyme: Cardiolipin synthase (CRD1)
5. CL(14:1(9Z)/15:0/15:1(11Z)/24:1(11Z)) => 1-MLCL(0:0/16:0/16:0/16:0); enzyme: Cld1p (N1P9W4)
6. 2-MLCL(16:0/16:0/16:0/0:0) => CL(14:1(9Z)/15:0/15:1(11Z)/24:1(11Z)); enzyme: Taz1p (N1NWI7)